Mismatch repair - Capnocytophaga sp. ARDL2
KEGG pathway capa03430
Organism: Capnocytophaga sp. ARDL2 (Prokaryotes > Bacteria > Bacteroidota > Capnocytophaga)
The steps and any description are KEGG's general ones. This genome's genes are matched to them by orthology.
Only part of this genome's gene assignments is listed here.
Class: Genetic Information Processing > Replication and repair

Genes
- ligA (AB4865_07825): DNA ligase (NAD+) [K01972; EC 6.5.1.2]
- dnaN (AB4865_03825): DNA polymerase III subunit beta [K02338; EC 2.7.7.7]
- AB4865_08150: exonuclease domain-containing protein [K02342; EC 2.7.7.7]
- dnaX (AB4865_05720): DNA polymerase III subunit gamma/tau [K02343; EC 2.7.7.7]
- mutS (AB4865_12075): DNA mismatch repair protein MutS [K03555]
- mutL (AB4865_03620): DNA mismatch repair protein MutL [K03572]
- recJ (AB4865_01280): single-stranded-DNA-specific exonuclease [K07462; EC 3.1.-.-]
